One subsystem of Path2Models BMID000000141718, a genome-scale metabolic model of Rhizobium meliloti (strain 1021): 38 reactions and 67 genes.
The model assigns no subsystems; reactions are grouped by the KEGG pathway of their KEGG reaction, so a group may be only a fragment of its pathway. Arrows are two-way because the pipeline did not curate directions.

- UDP-D-glucose(2-) <-> UDP-alpha-D-galactose in the intracellular. UDP-glucose 4-epimerase (EC 5.1.3.2), encoded by SM_b20245 or SM_b20459 or SM_b20942 or SMc00430 or SMc02252 or MetaCyc_GJF6_3669_MONOMER or MetaCyc_GJF6_3875_MONOMER or MetaCyc_GJF6_4498_MONOMER or MetaCyc_GJF6_570_MONOMER.
- alpha-D-galactose 1-phosphate(2-) + UDP-D-glucose(2-) <-> alpha-D-glucose 1-phosphate(2-) + UDP-alpha-D-galactose in the intracellular. UDP-glucose:alpha-D-galactose-1-phosphate uridylyltransferase (EC 2.7.7.12), no gene assigned.
- alpha-D-glucose 6-phosphate(2-) <-> alpha-D-glucose 1-phosphate(2-) in the intracellular. alpha-D-Glucose 1-phosphate 1,6-phosphomutase (EC 5.4.2.10, 5.4.2.2, 5.4.2.5, 5.4.2.6, 5.4.2.8), encoded by SM_b21081 or SMc03925 or MetaCyc_GJF6_4097_MONOMER or MetaCyc_GJF6_2916_MONOMER.
- H(+) + diphosphate(3-) + UDP-D-glucose(2-) <-> H(+) + UTP (3-) + alpha-D-glucose 1-phosphate(2-) in the intracellular. UTP:alpha-D-glucose-1-phosphate uridylyltransferase (EC 2.7.7.9), encoded by SM_b20960 or SMc04023 or MetaCyc_GJF6_4518_MONOMER or MetaCyc_GJF6_2874_MONOMER.
- H(+) + diphosphate(3-) + CDP-D-glucose(2-) <-> H(+) + CTP(3-) + alpha-D-glucose 1-phosphate(2-) in the intracellular. CTP:alpha-D-glucose-1-phosphate cytidylyltransferase (EC 2.7.7.33), encoded by SM_b21058 or SM_b21059 or SM_b21416 or MetaCyc_GJF6_4074_MONOMER or MetaCyc_GJF6_4075_MONOMER or MetaCyc_GJF6_4677_MONOMER.
- H(+) + ATP + alpha-D-glucose 1-phosphate(2-) <-> diphosphate(3-) + ADP-D-glucose in the intracellular. ATP:alpha-D-glucose-1-phosphate adenylyltransferase (EC 2.7.7.27), encoded by SMc03923 or MetaCyc_GJF6_2914_MONOMER.
- H(+) + diphosphate(3-) + UDP-N-acetyl-alpha-D-glucosamine(2-) <-> H(+) + UTP (3-) + N-acetyl-alpha-D-glucosamine 1-phosphate(2-) in the intracellular. UTP:N-acetyl-alpha-D-glucosamine-1-phosphate uridylyltransferase (EC 2.7.7.23), encoded by SMc00232 or MetaCyc_GJF6_1698_MONOMER.
- H(+) + CoA + N-acetyl-alpha-D-glucosamine 1-phosphate(2-) <-> acetyl-CoA(4-) + alpha-D-glucosamine 1-phosphate(1-) in the intracellular. Acetyl-CoA:D-glucosamine-1-phosphate N-acetyltransferase (EC 2.3.1.157), encoded by SMc00232 or MetaCyc_GJF6_1698_MONOMER.
- H(+) + CoA + N-acetyl-D-glucosamine 6-phosphate <-> acetyl-CoA(4-) + 2-ammonio-2-deoxy-D-glucopyranose 6-phosphate(1-) in the intracellular. acetyl-CoA:D-glucosamine-6-phosphate N-acetyltransferase (EC 2.3.1.4), encoded by SMc02878.
- L-glutamine zwitterion + beta-D-fructofuranose 6-phosphate(2-) <-> 2-ammonio-2-deoxy-D-glucopyranose 6-phosphate(1-) + L-glutamate in the intracellular. L-glutamine:D-fructose-6-phosphate isomerase (deaminating) (EC 2.6.1.16), encoded by SMa0878 or SMc00231 or MetaCyc_GJF6_5490_MONOMER or MetaCyc_GJF6_1697_MONOMER.
- H2O + N-acetyl-D-glucosamine 6-phosphate <-> acetate + 2-ammonio-2-deoxy-D-glucopyranose 6-phosphate(1-) in the intracellular. N-Acetyl-D-glucosamine-6-phosphate amidohydrolase (EC 3.5.1.25), encoded by SMc02878 or MetaCyc_GJF6_209_MONOMER.
- alpha-D-glucosamine 1-phosphate(1-) <-> 2-ammonio-2-deoxy-D-glucopyranose 6-phosphate(1-) in the intracellular. D-Glucosamine 1-phosphate 1,6-phosphomutase (EC 5.4.2.10, 5.4.2.2), encoded by SMc00637 or MetaCyc_GJF6_2800_MONOMER.
- H2O + 2-ammonio-2-deoxy-D-glucopyranose 6-phosphate(1-) <-> NH4(+) + beta-D-fructofuranose 6-phosphate(2-) in the intracellular. D-glucosamine-6-phosphate aminohydrolase (ketol isomerizing) (EC 3.5.99.6), encoded by SMa0878 or SMc00231.
- beta-D-fructofuranose 6-phosphate(2-) <-> alpha-D-glucose 6-phosphate(2-) in the intracellular. alpha-D-Glucose 6-phosphate ketol-isomerase (EC 5.3.1.9), encoded by SM_b20857 or SMc02042 or SMc02163 or MetaCyc_GJF6_4583_MONOMER or MetaCyc_GJF6_495_MONOMER or MetaCyc_GJF6_2611_MONOMER.
- H(+) + alpha-D-glucose 6-phosphate(2-) + ADP <-> ATP + alpha-D-glucose in the intracellular. ATP:alpha-D-glucose 6-phosphotransferase (EC 2.7.1.1, 2.7.1.2), encoded by SMc02835.
- an oligophosphate + alpha-D-glucose <-> an oligophosphate + alpha-D-glucose 6-phosphate(2-) in the intracellular. Polyphosphate:D-glucose 6-phosphotransferase (EC 2.7.1.63), encoded by SMc02835.
- H(+) + ADP + beta-D-fructofuranose 6-phosphate(2-) <-> beta-D-fructofuranose + ATP in the intracellular. ATP:D-fructose 6-phosphotransferase (EC 2.7.1.1, 2.7.1.4), encoded by SMc02164.
- beta-D-fructofuranose 6-phosphate(2-) <-> D-mannopyranose 6-phosphate(2-) in the intracellular. D-mannose-6-phosphate aldose-ketose-isomerase (EC 5.3.1.8), encoded by SMc03111 or MetaCyc_GJF6_3057_MONOMER.
- 2 H(+) + D-mannopyranose 6-phosphate(2-) + Protein histidine <-> D-mannopyranose + Protein N(pi)-phospho-L-histidine in the intracellular. Protein-N(pai)-phosphohistidine:sugar N(pai)-phosphotransferase (EC 2.7.1.69), encoded by SMc02753.
- H(+) + D-mannopyranose 6-phosphate(2-) + ADP <-> D-mannopyranose + ATP in the intracellular. ATP:D-mannose 6-phosphotransferase (EC 2.7.1.1, 2.7.1.7), encoded by SMc02753.
- alpha-D-mannose 1-phosphate(2-) <-> D-mannopyranose 6-phosphate(2-) in the intracellular. D-mannose 6-phosphate 1,6-phosphomutase (EC 5.4.2.8), encoded by SM_b21081 or MetaCyc_GJF6_2800_MONOMER.
- H(+) + GTP + alpha-D-mannose 1-phosphate(2-) <-> diphosphate(3-) + GDP-alpha-D-mannose in the intracellular. GTP:alpha-D-mannose-1-phosphate guanylyltransferase (EC 2.7.7.13), encoded by MetaCyc_GJF6_4098_MONOMER.
- H(+) + GDP-alpha-D-mannose + phosphate <-> H(+) + GDP(2-) + alpha-D-mannose 1-phosphate(2-) in the intracellular. GDP:D-mannose-1-phosphate guanylyltransferase (EC 2.7.7.22), encoded by MetaCyc_GJF6_4098_MONOMER.
- UDP-alpha-D-galacturonate <-> UDP-alpha-D-glucuronate(3-) in the intracellular. UDP-glucuronate 4-epimerase (EC 5.1.3.6), encoded by SMc02640.
- H2O + UDP-D-glucose(2-) + 2 NAD(+) <-> 3 H(+) + 2 NADH(2-) + UDP-alpha-D-glucuronate(3-) in the intracellular. UDP-glucose:NAD+ 6-oxidoreductase (EC 1.1.1.22), encoded by SMc02641 or MetaCyc_GJF6_1107_MONOMER.
- H(+) + NADH(2-) + UDP-N-acetyl-3-O-(1-carboxylatovinyl)-alpha-D-glucosamine <-> UDP-N-acetyl-alpha-D-muramate + NAD(+) in the intracellular. UDP-N-acetylmuramate:NADP+ oxidoreductase (EC 1.1.1.158), encoded by SMc01868.
- H2O + UDP-N-acetyl-alpha-D-glucosamine(2-) + 2 NAD(+) <-> 3 H(+) + 2 NADH(2-) + UDP-N-2-acetamido-2-deoxy-alpha-D-glucuronate in the intracellular. UDP-N-acetyl-D-glucosamine:NAD+ 6-oxidoreductase (EC 1.1.1.136), encoded by SM_b21051 or SM_b21256.
- H(+) + UDP-N-acetyl-3-O-(1-carboxylatovinyl)-alpha-D-glucosamine + NADPH <-> NADP(+) + UDP-N-acetyl-alpha-D-muramate in the intracellular. UDP-N-acetylmuramate:NADP+ oxidoreductase (EC 1.1.1.158), encoded by SMc01868 or MetaCyc_GJF6_2227_MONOMER.
- UDP-N-acetyl-alpha-D-glucosamine(2-) + phosphoenolpyruvate <-> UDP-N-acetyl-3-O-(1-carboxylatovinyl)-alpha-D-glucosamine + phosphate in the intracellular. Phosphoenolpyruvate:UDP-N-acetyl-D-glucosamine 1-carboxyvinyl-transferase (EC 2.5.1.7), encoded by SMc02305 or MetaCyc_GJF6_625_MONOMER.
- (R)-lactate + N-acetyl-D-glucosamine 6-phosphate <-> N-acetyl-beta-muramate 6-phosphate + H2O in the intracellular. N-acetylmuramate 6-phosphate hydro-lyase (N-acetyl-D-glucosamine 6-phosphate forming) (EC 4.2.1.126), encoded by SMc02874 or MetaCyc_GJF6_205_MONOMER.
- CDP-3,6-dideoxy-D-mannose(2-) <-> CDP-3,6-dideoxy-D-glucose(2-) in the intracellular. CDP-3,6-dideoxy-D-glucose 2-epimerase (EC 5.1.3.10), encoded by SM_b20244.
- N,N'-diacetylchitobiose + H2O <-> 2 N-acetyl-D-glucosamine in the intracellular. chitobiose N-acetylglucosaminohydrolase (EC 3.2.1.52), encoded by SM_b21160 or SMc02071 or MetaCyc_GJF6_4261_MONOMER.
- CDP-4-dehydro-6-deoxy-D-glucose(2-) + H2O <-> CDP-D-glucose(2-) in the intracellular. CDPglucose 4,6-hydro-lyase (EC 4.2.1.45), encoded by SM_b21417 or MetaCyc_GJF6_4678_MONOMER.
- N-acetyl-D-glucosamine 6-phosphate <-> N-acetyl-D-mannosamine-6-phosphate in the intracellular. N-Acetyl-D-glucosamine 6-phosphate 2-epimerase (EC 5.1.3.9), no gene assigned.
- H(+) + N-acetyl-D-mannosamine-6-phosphate + ADP <-> ATP + N-acetyl-alpha-D-mannosamine in the intracellular. ATP:N-acyl-D-mannosamine 6-phosphotransferase (EC 2.7.1.59, 2.7.1.60), no gene assigned.
- pyruvate + N-acetyl-alpha-D-mannosamine <-> N-acetylneuraminate in the intracellular. D-Mannitol:NAD+ 2-oxidoreductase (EC 4.1.3.3), encoded by SM_b20299.
- H2O + 1,4-beta-D-Xylan <-> D-xylose + 1,4-beta-D-Xylan in the intracellular. D-xylose xylohydrolase (EC 3.2.1.37), encoded by SMc04247.
- H2O + Arabinan <-> L-arabinopyranose + Arabinan in the intracellular. alpha-L-arabinan arabinofuranohydrolase (EC 3.2.1.55), encoded by SM_b20924.

Subsystem: Amino sugar and nucleotide sugar metabolism